Acetobacter_nitrogenifigens_DSM_23921_SEED_model (sandialabs/RetSynth): Lysine biosynthesis
Organism: Acetobacter nitrogenifigens DSM 23921 = NBRC 105050
9 reactions and 8 genes.
The model file names no subsystems; reactions are grouped by the subsystem or pathway that their identifiers have in BiGG, VMH, KEGG or MetaCyc, so a group may be only a fragment of its pathway.

1. N-Succinyl-LL-2,6-diaminoheptanedioate amidohydrolase (rxn01973_c0), EC 3.5.1.18
   N-Succinyl-L-2,6-diaminopimelate + H2O ⇌ LL-2,6-Diaminopimelate + Succinate  (cytosol_0)
   Genes: kb|g.206997.CDS.1160

2. LL-2,6-Diaminoheptanedioate 2-epimerase (rxn01974_c0), EC 5.1.1.7
   LL-2,6-Diaminopimelate ⇌ meso-2,6-Diaminopimelate  (cytosol_0)
   Genes: kb|g.206997.CDS.1664

3. UDP-N-acetylmuramoyl-L-alanyl-D-glutamate:meso-2,6- (rxn02011_c0), EC 6.3.2.13
   ATP + UDP-N-acetylmuramoyl-L-alanyl-D-glutamate + meso-2,6-Diaminopimelate → H+ + Phosphate + UDP-N-acetylmuramoyl-L-alanyl-D-gamma-glutamyl-meso-2-6-diaminopimelate + ADP  (cytosol_0)
   Genes: kb|g.206997.CDS.2255

4. UDP-N-acetylmuramoyl-L-alanyl-D-glutamyl-meso-2,6- (rxn03164_c0), EC 6.3.2.10
   ATP + UDP-N-acetylmuramoyl-L-alanyl-D-gamma-glutamyl-meso-2-6-diaminopimelate + Ala-Ala → H+ + Phosphate + ADP + UDP-N-acetylmuramoyl-L-alanyl-D-glutamyl-6-carboxy-L-lysyl-D-alanyl- D-alanine  (cytosol_0)
   Genes: kb|g.206997.CDS.2148

5. meso-2,6-Diaminoheptanedioate carboxy-lyase (rxn00313_c0), EC 4.1.1.20
   H+ + meso-2,6-Diaminopimelate ⇌ CO2 + L-Lysine  (cytosol_0)
   Genes: kb|g.206997.CDS.189

6. N6-Acetyl-LL-2,6-diaminoheptanedioate amidohydrolase (rxn01972_c0), EC 3.5.1.47
   H2O + N-acetyl-LL-2,6-diaminopimelate ⇌ LL-2,6-Diaminopimelate + Acetate  (cytosol_0)
   Genes: kb|g.206997.CDS.803

7. Succinyl-CoA:2,3,4,5-tetrahydropyridine-2,6-dicarboxylate (rxn03031_c0), EC 2.3.1.117
   CoA + N-Succinyl-L-2-amino-6-oxopimelate → Succinyl-CoA + H2O + tetrahydrodipicolinate  (cytosol_0)
   Genes: kb|g.206997.CDS.1864

8. 2,3,4,5-Tetrahydrodipicolinate:NADP+ oxidoreductase (rxn02929_c0), EC 1.3.1.26
   NADP + tetrahydrodipicolinate ⇌ Dihydrodipicolinate + H+ + NADPH  (cytosol_0)
   Genes: kb|g.206997.CDS.354

9. rxn03012 (rxn03012_c0), EC 3.5.99.-
   L-2-Amino-6-oxopimelate → H+ + H2O + tetrahydrodipicolinate  (cytosol_0)
   Genes: unknown gene

Genes: kb|g.206997.CDS.2148, kb|g.206997.CDS.1664, kb|g.206997.CDS.1160, kb|g.206997.CDS.2255, kb|g.206997.CDS.189, kb|g.206997.CDS.803, kb|g.206997.CDS.1864, kb|g.206997.CDS.354